Cardiolipin Biosynthesis CL(a-13:0/a-15:0/i-18:0/i-14:0) (SMP0044190, PW045094)

Organism: Homo sapiens
Category: Disease

Description:
Cardiolipin (CL) is an important component of the inner mitochondrial membrane where it constitutes about 20% of the total lipid composition. It is essential for the optimal function of numerous enzymes that are involved in mitochondrial energy metabolism. (Wikipedia) Cardiolipin biosynthesis occurs mainly in the mitochondria, but there also exists an alternative synthesis route for CDP-diacylglycerol that takes place in the endoplasmic reticulum. This second route may supplement this pathway. All membrane-localized enzymes are coloured dark green in the image. First, dihydroxyacetone phosphate (or glycerone phosphate) from glycolysis is used by the cytosolic enzyme glycerol-3-phosphate dehydrogenase [NAD(+)] to synthesize sn-glycerol 3-phosphate. Second, the mitochondrial outer membrane enzyme glycerol-3-phosphate acyltransferase esterifies an acyl-group to the sn-1 position of sn-glycerol 3-phosphate to form 1-acyl-sn-glycerol 3-phosphate (lysophosphatidic acid or LPA). Third, the enzyme 1-acyl-sn-glycerol-3-phosphate acyltransferase converts LPA into phosphatidic acid (PA or 1,2-diacyl-sn-glycerol 3-phosphate) by esterifying an acyl-group to the sn-2 position of the glycerol backbone. PA is then transferred to the inner mitochondrial membrane to continue cardiolipin synthesis. Fourth, magnesium-dependent phosphatidate cytidylyltransferase catalyzes the conversion of PA into CDP-diacylglycerol. Fifth, CDP-diacylglycerol--glycerol-3-phosphate 3-phosphatidyltransferase synthesizes phosphatidylglycerophosphate (PGP). Sixth, phosphatidylglycerophosphatase and protein-tyrosine phosphatase dephosphorylates PGP to form phosphatidylglycerol (PG). Last, cardiolipin synthase catalyzes the synthesis of cardiolipin by transferring a phosphatidyl group from a second CDP-diacylglycerol to PG. It requires a divalent metal cation cofactor. Newly synthesized cardiolipins undergo remodeling, a process carried out by the enzyme tafazzin. A mutated tafazzin gene disrupts this post-synthetic remodeling and causes Barth syndrome (BTHS), an X-linked human disease (PMID: 16973164). BTHS patients seem to lack acyl specificity and consequently, many potential cardiolipin species can exist (PMID: 16226238).

Reactions and transport:
1. NADH + Dihydroxyacetone phosphate + Hydrogen Ion => NAD + Glycerol 3-phosphate; catalysed by Glycerol-3-phosphate dehydrogenase [NAD(+)], cytoplasmic (GPD1)
2. Anteisotridecanoyl-CoA + Glycerol 3-phosphate => Coenzyme A + LPA(a-13:0/0:0); catalysed by Glycerol-3-phosphate acyltransferase 1, mitochondrial (GPAM)
3. Anteisopentadecanoyl-CoA + LPA(a-13:0/0:0) => Coenzyme A + PA(a-13:0/a-15:0); catalysed by 1-acyl-sn-glycerol-3-phosphate acyltransferase epsilon (AGPAT5)
4. Cytidine triphosphate + PA(a-13:0/a-15:0) => CDP-DG(a-13:0/a-15:0) + Pyrophosphate; catalysed by Phosphatidate cytidylyltransferase 2 (CDS2); EC 2.7.7.41
5. CDP-DG(a-13:0/a-15:0) + Glycerol 3-phosphate => Cytidine monophosphate + PGP(a-13:0/a-15:0); catalysed by CDP-diacylglycerol--glycerol-3-phosphate 3-phosphatidyltransferase, mitochondrial (PGS1); EC 2.7.8.5
6. Water + PGP(a-13:0/a-15:0) => PG(a-13:0/a-15:0) + Phosphate; catalysed by Phosphatidylglycerophosphatase and protein-tyrosine phosphatase 1 (PTPMT1)
7. PG(a-13:0/a-15:0) + CDP-DG(i-18:0/i-14:0) => Cytidine monophosphate + CL(a-13:0/a-15:0/i-18:0/i-14:0); catalysed by Cardiolipin synthase (CRLS1)

Linked pathways:
Glycolysis via Dihydroxyacetone phosphate

Proteins:
Phosphatidate cytidylyltransferase 2 (CDS2, O95674); Cardiolipin synthase (CRLS1, Q9UJA2); CDP-diacylglycerol--glycerol-3-phosphate 3-phosphatidyltransferase, mitochondrial (PGS1, Q32NB8); Glycerol-3-phosphate acyltransferase 1, mitochondrial (GPAM, Q9HCL2); Glycerol-3-phosphate dehydrogenase [NAD(+)], cytoplasmic (GPD1, P21695); Phosphatidylglycerophosphatase and protein-tyrosine phosphatase 1 (PTPMT1, Q8WUK0); 1-acyl-sn-glycerol-3-phosphate acyltransferase epsilon (AGPAT5, Q9NUQ2)

Metabolites:
Anteisopentadecanoyl-CoA; Anteisotridecanoyl-CoA; CDP-DG(a-13:0/a-15:0); CDP-DG(i-18:0/i-14:0); CL(a-13:0/a-15:0/i-18:0/i-14:0); Coenzyme A; Cytidine monophosphate; Cytidine triphosphate; Dihydroxyacetone phosphate; Glycerol 3-phosphate; Hydrogen Ion; LPA(a-13:0/0:0); NAD; NADH; PA(a-13:0/a-15:0); PG(a-13:0/a-15:0); PGP(a-13:0/a-15:0); Phosphate; Pyrophosphate; Water

References:
PMID 16678169, PMID 21173190, PMID 22409430, PMID 18238778, PMID 16460752, PMID 24549054, PMID 7772607, PMID 14702039, PMID 17974005